Iron uptake and metabolism in an organism or community that the file does not name
Subsystem of SRR9222462.asm1 (Gibbons-Lab/2021_microbiome_course_data), a genome-scale metabolic model of an organism or community that the file does not name. It holds 6 reactions and 7 genes.
The model file names no subsystems; reactions are grouped by the subsystem or pathway that their identifiers have in BiGG, VMH, KEGG or MetaCyc, so a group may be only a fragment of its pathway.

reaction | equation | compartment | EC | gene rule | PMID
Iron transport from ferric dicitrate via ABC system  periplasm | ATP [cytosol] + Fe(III)dicitrate [periplasm] + H2O [cytosol] => ADP [cytosol] + Fe(III)dicitrate [cytosol] + H+ [cytosol] + Phosphate [cytosol] | several | - | (k141_29_11 and k141_95_99) or (k141_74_67 and k141_74_68 and k141_74_69) or (k141_74_67 and k141_74_68 and k141_74_70) | -
Ferric dicitrate chelation | 2 Citrate + Iron (Fe3+) <=> Fe(III)dicitrate | cytosol | - | none (spontaneous) | -
Ferrypioverdine  Pputida specific  Ton dependent transport | Ferrypyoverdine P putida KT2440 specific [extracellular space] + H+ [periplasm] => Ferrypyoverdine P putida KT2440 specific [periplasm] + H+ [cytosol] | several | - | - | -
Ferrypyoverdine  dissociation reduction  Pputida specific | 2 Ferrypyoverdine P putida KT2440 specific + Reduced pyrroloquinoline-quinone <=> 2 Fe2+ + 2 H+ + Pyrroloquinoline-quinone + 2 Pyoverdine P putida specific | periplasm | - | - | -
Pyoverdine export system | ATP [cytosol] + H2O [cytosol] + Pyoverdine P putida specific [periplasm] => ADP [cytosol] + H+ [cytosol] + Phosphate [cytosol] + Pyoverdine P putida specific [extracellular space] | several | - | k141_126_13 | -
Ferripyoverdine complex formation  P putida KT2440 specific | Iron (Fe3+) + Pyoverdine P putida specific <=> Ferrypyoverdine P putida KT2440 specific | extracellular space | - | none (spontaneous) | -